One subsystem of AGORA2 Pseudomonas aeruginosa ATCC 14886, a genome-scale metabolic model of Pseudomonas aeruginosa ATCC 14886, version 2.01: 77 reactions and 60 genes.
Reactions are grouped by the subsystem they have in other AGORA2 strains.

reaction | equation | compartment | EC | gene rule | PMID
Adenylate Kinase | AMP + ATP ⇌ 2 ADP | cytoplasm | 2.7.4.3 | 1163392.3.1488_17.peg | -
Adentylate Kinase (GTP) | AMP + GTP ⇌ ADP + GDP | cytoplasm | 2.7.4.10, 2.7.4.4 | 1163392.3.1488_17.peg | -
Adenylate Cyclase | ATP → 3,5-cyclic AMP(1-) + Diphosphate | cytoplasm | 4.6.1.1 | PABE171_RS29295 or PABE171_RS09215 or WP_003123714.1 or WP_003123464.1 or PABE171_RS28965 or PABE171_RS07155 or PABE171_RS09215 or WP_003123714.1 or PABE171_RS29295 or WP_003123464.1 or PABE171_RS07155 or PABE171_RS28965 | -
3, 5-Cyclic-Nucleotide Phosphodiesterase | 3,5-cyclic AMP(1-) + H2O → AMP + H+ | cytoplasm | 3.1.4.17, 3.1.4.53 | PABE171_RS27670 | -
ADPribose Diphosphatase | ADPribose + H2O → AMP + 2 H+ + alpha-D-Ribose 5-phosphate | cytoplasm | 3.6.1.13 | PABE171_RS13955 or PABE171_RS27680 | -
Adenylosuccinate Synthase | L-aspartate + GTP + IMP → N6-(1,2-Dicarboxyethyl)-AMP + GDP + 2 H+ + phosphate | cytoplasm | 6.3.4.4 | 1163392.3.5472.peg | -
AMP nucleosidase | AMP + H2O → Adenine + alpha-D-Ribose 5-phosphate | cytoplasm | 3.2.2.4 | WP_003093138.1 or PABE171_RS05650 | -
Purine-Nucleoside Phosphorylase (Adenosine) | Adenosine + phosphate ⇌ Adenine + alpha-D-Ribose 1-phosphate | cytoplasm | 2.4.2.1 | PABE171_RS01725 | -
Purine-Nucleoside Phosphorylase (Xanthosine) | phosphate + xanthosine ⇌ alpha-D-Ribose 1-phosphate + Xanthine | cytoplasm | 2.4.2.-, 2.4.2.1 | PABE171_RS01725 | -
Ap4A hydrolase | P(1),P(4)-bis(5-adenosyl) tetraphosphate(4-) + H2O → 2 ADP + 2 H+ | cytoplasm | 3.6.1.41 | PABE171_RS03265 | -
3, 5-Bisphosphate Nucleotidase | H2O + adenosine 3,5-bismonophosphate(4-) → AMP + phosphate | cytoplasm | 3.1.3.7, 3.1.3.97 | PABE171_RS28790 | -
3,5-Cyclic-nucleotide 5-nucleotidohydrolase | 3,5-Cyclic nucleotide + H2O ⇌ Nucleoside 5-phosphate | cytoplasm | - | PABE171_RS27670 | -
Cytidylate Kinase (CMP) | ATP + CMP ⇌ ADP + CDP | cytoplasm | 2.7.4.14, 2.7.4.25 | WP_003091443.1 or PABE171_RS09495 | -
adenylate kinase (CTP) | AMP + CTP ⇌ ADP + CDP | cytoplasm | - | 1163392.3.1488_17.peg | -
Nucleoside-Diphosphate Kinase (ATP:CDP) | ATP + CDP ⇌ ADP + CTP | cytoplasm | 2.7.4.6 | PABE171_RS06750 or WP_003092811.1 | -
dCTP deaminase | CTP + H2O + H+ → Ammonium + UTP | cytoplasm | 3.5.4.13 | PABE171_RS08345 or WP_003092017.1 | -
CTP Synthase (NH3) | ATP + Ammonium + UTP → ADP + CTP + 2 H+ + phosphate | cytoplasm | 6.3.4.2 | PABE171_RS07645 or WP_003092065.1 or PABE171_RS08220 | -
ribonucleoside-triphosphate reductase (CTP) | CTP + Reduced thioredoxin → dCTP + H2O + Oxidized thioredoxin | cytoplasm | 1.17.4.2 | PABE171_RS05315 | -
adenylate kinase (dCTP) | AMP + dCTP ⇌ ADP + dCDP | cytoplasm | - | 1163392.3.1488_17.peg | -
Cytidylate Kinase (dCMP) | ATP + dCMP ⇌ ADP + dCDP | cytoplasm | 2.7.4.13, 2.7.4.14, 2.7.4.25 | WP_003091443.1 or PABE171_RS09495 | -
Nucleoside-Diphosphate Kinase (ATP:dCDP) | ATP + dCDP ⇌ ADP + dCTP | cytoplasm | 2.7.4.6 | PABE171_RS06750 or WP_003092811.1 | -
dCTP deaminase | dCTP + H2O + H+ → dUTP + Ammonium | cytoplasm | 3.5.4.13 | WP_003092017.1 or PABE171_RS08345 | -
adenylate kinase (dUTP) | AMP + dUTP ⇌ ADP + dUDP | cytoplasm | - | 1163392.3.1488_17.peg | -
Nucleoside-Diphosphate Kinase (ATP:dUDP) | ATP + dUDP ⇌ ADP + dUTP | cytoplasm | 2.7.4.6 | PABE171_RS06750 or WP_003092811.1 | -
ATP:dUMP Phosphotransferase | ATP + dUMP ⇌ ADP + dUDP | cytoplasm | 3.2.1.18 | PABE171_RS08935 or PABE171_RS29620 or WP_003123727.1 | -
Nucleoside-Diphosphate Kinase (ATP:UDP) | ATP + UDP ⇌ ADP + UTP | cytoplasm | 2.7.4.6 | 1163392.3.1352_16.peg | -
ribonucleoside-triphosphate reductase (UTP) | Reduced thioredoxin + UTP → dUTP + H2O + Oxidized thioredoxin | cytoplasm | 1.17.4.2 | PABE171_RS05315 | -
Uridine triphosphate:AMP phosphotransferase | AMP + UTP ⇌ ADP + UDP | cytoplasm | 2.7.4.10 | 1163392.3.1488_17.peg | -
Ribonucleoside-Diphosphate Reductase (CDP) | CDP + Reduced thioredoxin → dCDP + H2O + Oxidized thioredoxin | cytoplasm | 1.17.4.1 | PABE171_RS21765 or PABE171_RS21760 | -
Deoxyguanylate Kinase (dGMP:ATP) | ATP + dGMP ⇌ ADP + dGDP | cytoplasm | 2.7.4.12, 2.7.4.13, 2.7.4.8 | WP_003123727.1 or PABE171_RS29620 or PABE171_RS08935 or PABE171_RS08935 or PABE171_RS29620 or WP_003123727.1 | -
adenylate kinase (dGTP) | AMP + dGTP ⇌ ADP + dGDP | cytoplasm | - | 1163392.3.1488_17.peg | -
Nucleoside-Diphosphate Kinase (ATP:dGDP) | ATP + dGDP ⇌ ADP + dGTP | cytoplasm | 2.7.4.6 | PABE171_RS06750 or WP_003092811.1 | -
Nucleoside triphosphate tripolyhydrolase | dGTP + H2O → Deoxyguanosine + triphosphate(5-) | cytoplasm | 3.1.5.1 | WP_003091265.1 | -
adenylate kinase (Inorganic triphosphate) | AMP + triphosphate(5-) ⇌ ADP + Diphosphate | cytoplasm | 2.7.4.3 | PABE171_RS07400 or WP_003092485.1 | -
Deoxyuridine Kinase (ATP:Deoxyuridine) | ATP + Deoxyuridine → ADP + dUMP + H+ | cytoplasm | 2.7.1.145, 2.7.1.21 | WP_003122965.1 | -
Thymidylate Synthase | dUMP + 5,10-Methylenetetrahydrofolate → 7,8-Dihydrofolate + dTMP | cytoplasm | 2.1.1.45 | 1163392.3.383_20.peg | -
DTMP Kinase | ATP + dTMP → ADP + dTDP | cytoplasm | 2.7.4.12, 2.7.4.13, 2.7.4.9 | WP_003122486.1 or PABE171_RS12890 | -
adenylate kinase (dTTP) | AMP + dTTP ⇌ ADP + dTDP | cytoplasm | - | 1163392.3.1488_17.peg | -
Nucleoside-Diphosphate Kinase (ATP:dTDP) | ATP + dTDP ⇌ ADP + dTTP | cytoplasm | 2.7.4.6 | PABE171_RS06750 or WP_003092811.1 | -
Deoxyuridine Phosphorylase | Deoxyuridine + phosphate ⇌ 2-Deoxy-D-ribose 1-phosphate + uracil | cytoplasm | 2.4.2.1, 2.4.2.2, 2.4.2.3, 2.4.2.4 | PABE171_RS01725 | -
GTP 8,9-hydrolase (phosphate-forming) | GTP + 3 H2O ⇌ 2-Amino-5-formylamino-6-(5-phosphoribosylamino)pyrimidin-4(3H)-one + H+ + 2 phosphate | cytoplasm | - | WP_003106724.1 | -
IMP Dehydrogenase | H2O + IMP + NAD+ → H+ + NADH + Xanthosine 5-phosphate | cytoplasm | 1.1.1.205 | 1163392.3.1392_19.peg | -
GMP Synthase | ATP + L-glutamine + H2O + Xanthosine 5-phosphate → AMP + L-glutamate + GMP + 2 H+ + Diphosphate | cytoplasm | 6.3.5.2 | 1163392.3.1391_17.peg | -
Guanylate Kinase (GMP:ATP) | ATP + GMP ⇌ ADP + GDP | cytoplasm | 2.7.4.8 | PABE171_RS08935 or PABE171_RS29620 or WP_003123727.1 or PABE171_RS08935 or PABE171_RS29620 or WP_003123727.1 | -
guanylate kinase (GMPdATP) | dATP + GMP ⇌ dADP + GDP | cytoplasm | 2.7.4.8 | WP_003123727.1 or PABE171_RS08935 or PABE171_RS29620 | -
adenylate kinase (dATP) | AMP + dATP ⇌ ADP + dADP | cytoplasm | - | 1163392.3.1488_17.peg | -
Nucleoside-Diphosphate Kinase (ATP:dADP) | ATP + dADP ⇌ ADP + dATP | cytoplasm | 2.7.4.6 | PABE171_RS06750 or WP_003092811.1 | -
ATP:AMP Phosphotransferase Ec:2.7.4.11 | ATP + dAMP(2-) ⇌ ADP + dADP | cytoplasm | 2.7.4.11 | WP_003092485.1 or PABE171_RS07400 | -
5-Nucleotidase (GMP) | GMP + H2O → Guanosine + phosphate | cytoplasm | 3.1.3.5 | WP_003106611.1 | -
Guanosine ribohydrolase | Guanosine + H2O → Guanine + D-ribose | cytoplasm | 3.2.2.1 | PABE171_RS00275 | -
Guanosine Aminohydrolase | Guanosine + H2O + H+ ⇌ Ammonium + xanthosine | cytoplasm | 3.5.4.15 | WP_003095888.1 or PABE171_RS28175 | -
Xanthosine hydrolase | H2O + xanthosine → D-ribose + Xanthine | cytoplasm | 3.2.2.8 | PABE171_RS00275 | -
5-Nucleotidase (XMP) | H2O + Xanthosine 5-phosphate → phosphate + xanthosine | cytoplasm | 3.1.3.5 | WP_003106611.1 | -
Inosine hydrolase | H2O + Inosine → Hypoxanthine + D-ribose | cytoplasm | 3.2.2.8 | PABE171_RS00275 | -
hypoxanthine dehydrogenase | H2O + Hypoxanthine + NAD+ → H+ + NADH + Xanthine | cytoplasm | 1.17.1.4 | PABE171_RS05255 or PABE171_RS18915 or PABE171_RS18910 or PABE171_RS18910 | -
Nucleoside-Diphosphate Kinase (ATP:GDP) | ATP + GDP ⇌ ADP + GTP | cytoplasm | 2.7.4.6 | PABE171_RS06750 or WP_003092811.1 | -
Nucleoside-Diphosphate Kinase (ATP:DIDP) | ATP + dIDP ⇌ ADP + dITP(4-) | cytoplasm | 2.7.4.6 | WP_003092811.1 | -
ATP:nucleoside-phosphate phosphotransferase | ATP + Nucleoside phosphate ⇌ ADP + Nucleoside diphosphate | cytoplasm | - | WP_003123727.1 or PABE171_RS08935 or PABE171_RS29620 | -
5-Nucleotidase (dAMP) | dAMP(2-) + H2O → 2-deoxyadenosine + phosphate | cytoplasm | 3.1.3.5, 3.1.3.89 | WP_003106611.1 | -
Deoxyadenosine Deaminase | 2-deoxyadenosine + H2O + H+ → Deoxyinosine + Ammonium | cytoplasm | 3.5.4.4 | WP_003112641.1 or PABE171_RS00300 | -
5-Nucleotidase (AMP) | AMP + H2O → Adenosine + phosphate | cytoplasm | 3.1.3.5 | WP_003106611.1 | -
Adenosine Kinase | Adenosine + ATP → ADP + AMP + H+ | cytoplasm | 2.7.1.20, 2.7.1.74 | WP_003094654.1 or PABE171_RS06430 | -
5-Nucleotidase (dGMP) | dGMP + H2O → Deoxyguanosine + phosphate | cytoplasm | 3.1.3.5, 3.1.3.89 | WP_003106611.1 | -
3, 5-Cyclic-Nucleotide Phosphodiesterase | 3,5-cyclic GMP(1-) + H2O → GMP + H+ | cytoplasm | 3.1.4.17, 3.1.4.35 | PABE171_RS27670 | -
guanosine-3,5-bis(diphosphate) 3-diphosphatase | H2O + Guanosine 3,5-bis(diphosphate) → GDP + Diphosphate | cytoplasm | 3.1.7.2 | WP_003096603.1 or PABE171_RS22925 or PABE171_RS29630 | -
ATP:pseudouridine 5-phosphotransferase | ATP + Pseudouridine ⇌ ADP + H+ + Pseudouridine 5-phosphate | cytoplasm | - | PABE171_RS17240 | -
Ribonucleoside-Diphosphate Reductase (ADP) | ADP + Reduced thioredoxin → dADP + H2O + Oxidized thioredoxin | cytoplasm | 1.17.4.1 | PABE171_RS21765 or PABE171_RS21760 | -
Ribonucleoside-Diphosphate Reductase (GDP) | GDP + Reduced thioredoxin → dGDP + H2O + Oxidized thioredoxin | cytoplasm | 1.17.4.1 | PABE171_RS21765 or PABE171_RS21760 | -
Ribonucleoside-Diphosphate Reductase (UDP) | Reduced thioredoxin + UDP → dUDP + H2O + Oxidized thioredoxin | cytoplasm | 1.17.4.1 | PABE171_RS21765 or PABE171_RS21760 | -
ribonucleoside-triphosphate reductase (ATP) | ATP + Reduced thioredoxin → dATP + H2O + Oxidized thioredoxin | cytoplasm | 1.17.4.2 | PABE171_RS05315 | -
ribonucleoside-triphosphate reductase (GTP) | GTP + Reduced thioredoxin → dGTP + H2O + Oxidized thioredoxin | cytoplasm | 1.17.4.2 | PABE171_RS05315 | -
Sulfate Adenylyltransferase | ATP + H+ + sulfate → 5-adenylyl sulfate(2-) + Diphosphate | cytoplasm | 2.7.7.4 | 1163392.3.4800_9.peg or 1163392.3.4801_10.peg | -
Adenylyl-Sulfate Kinase | 5-adenylyl sulfate(2-) + ATP → ADP + H+ + Phosphoadenosine phosphosulfate | cytoplasm | 2.7.1.25 | 1163392.3.3899.peg or 1163392.3.4800_9.peg | -
Thymidine Kinase (ATP:Thymidine) | ATP + Thymidine → ADP + dTMP + H+ | cytoplasm | 2.7.1.145, 2.7.1.21 | WP_003122965.1 | -
UMP Kinase | ATP + UMP ⇌ ADP + UDP | cytoplasm | 2.7.4.14, 2.7.4.22, 2.7.4.4 | PABE171_RS07400 or WP_003092485.1 or WP_003123727.1 or PABE171_RS08935 or PABE171_RS29620 | -
ITPcytidine 5-phosphotransferase | Cytidine + ITP(3-) → CMP + H+ + IDP(3-) | cytoplasm | 2.7.4.14 | PABE171_RS09495 or WP_003091443.1 | -
Nucleoside-Diphosphate Kinase (ATP:IDP) | ATP + IDP(3-) ⇌ ADP + ITP(3-) | cytoplasm | 2.7.4.6 | PABE171_RS06750 or WP_003092811.1 | -

Genes: 1163392.3.1488_17.peg, PABE171_RS07400, WP_003092485.1, PABE171_RS29295, PABE171_RS09215, WP_003123714.1, WP_003123464.1, PABE171_RS28965, PABE171_RS07155, WP_003094654.1, PABE171_RS06430, PABE171_RS13955, PABE171_RS27680, 1163392.3.3899.peg, 1163392.3.4800_9.peg, 1163392.3.5472.peg, WP_003093138.1, PABE171_RS05650, PABE171_RS03265, PABE171_RS28790, PABE171_RS27670, PABE171_RS07645, WP_003092065.1, PABE171_RS08220, PABE171_RS09495, WP_003091443.1, WP_003112641.1, PABE171_RS00300, WP_003092017.1, PABE171_RS08345, WP_003123727.1, PABE171_RS29620, PABE171_RS08935, WP_003122486.1, PABE171_RS12890, WP_003122965.1, PABE171_RS01725, 1163392.3.1391_17.peg, PABE171_RS00275, WP_003106724.1, PABE171_RS05255, PABE171_RS18915, PABE171_RS18910, 1163392.3.1392_19.peg, PABE171_RS06750, WP_003092811.1, 1163392.3.1352_16.peg, WP_003106611.1, WP_003091265.1, WP_003096603.1, PABE171_RS22925, PABE171_RS29630, PABE171_RS17240, PABE171_RS21765, PABE171_RS21760, PABE171_RS05315, 1163392.3.4801_10.peg, 1163392.3.383_20.peg, WP_003095888.1, PABE171_RS28175

Subsystem: Nucleotide interconversion